A KEGG organism pathway
Organism: Lentilactobacillus buchneri NRRL B-30929 (Prokaryotes > Bacteria > Bacilli > Lentilactobacillus)
Projected from a reference pathway through KEGG orthologs, so not all of it need apply to this organism.

## Reactions
- 2-Hydroxymuconate <=> gamma-Oxalocrotonate (R03966, EC 5.3.2.6). Catalysed by 4-oxalocrotonate tautomerase: Lbuc_1061.
- Acetaldehyde => Acetyl-CoA. Acetaldehyde + CoA + NAD+ <=> Acetyl-CoA + NADH + H+ (R00228, EC 1.2.1.10). Catalysed by acetaldehyde dehydrogenase / alcohol dehydrogenase: Lbuc_2143.
- 2-Hydroxy-5-methyl-cis,cis-muconate <=> 2-Oxo-5-methyl-cis-muconate (R05389, EC 5.3.2.6). Catalysed by 4-oxalocrotonate tautomerase: Lbuc_1061.
- 4-Methylbenzyl alcohol => p-Tolualdehyde. 4-Methylbenzyl alcohol + NAD+ <=> p-Tolualdehyde + NADH + H+ (R05282, EC 1.1.1.90). Catalysed by aryl-alcohol dehydrogenase: Lbuc_0112, Lbuc_0812, Lbuc_1914.
- 2-Methylbenzyl alcohol => 2-Methylbenzaldehyde. 2-Methylbenzyl alcohol + NAD+ <=> 2-Methylbenzaldehyde + NADH + H+ (R05348, EC 1.1.1.90). Catalysed by aryl-alcohol dehydrogenase: Lbuc_0112, Lbuc_0812, Lbuc_1914.
- 3-Methylbenzyl alcohol => 3-Methylbenzaldehyde. 3-Methylbenzyl alcohol + NAD+ <=> 3-Methylbenzaldehyde + NADH + H+ (R05347, EC 1.1.1.90). Catalysed by aryl-alcohol dehydrogenase: Lbuc_0112, Lbuc_0812, Lbuc_1914.
- Benzyl alcohol => Benzaldehyde. Benzyl alcohol + NAD+ <=> Benzaldehyde + NADH + H+ (R01763, EC 1.1.1.90). Catalysed by aryl-alcohol dehydrogenase: Lbuc_0112, Lbuc_0812, Lbuc_1914.
- 2-Carboxy-2,5-dihydro-5-oxofuran-2-acetate => 2-Oxo-2,3-dihydrofuran-5-acetate. 2-Carboxy-2,5-dihydro-5-oxofuran-2-acetate <=> 2-Oxo-2,3-dihydrofuran-5-acetate + CO2 (R03470, EC 4.1.1.44). Catalysed by 4-carboxymuconolactone decarboxylase: Lbuc_1779.
- 1-Hydroxymethylnaphthalene => 1-Naphthaldehyde. 1-Hydroxymethylnaphthalene + NAD+ <=> 1-Naphthaldehyde + NADH + H+ (R06917, EC 1.1.1.1). Catalysed by acetaldehyde dehydrogenase / alcohol dehydrogenase: Lbuc_2143; alcohol dehydrogenase, propanol-preferring: Lbuc_1196, Lbuc_1324.
- (2-Naphthyl)methanol => 2-Naphthaldehyde. (2-Naphthyl)methanol + NAD+ <=> 2-Naphthaldehyde + NADH + H+ (R06927, EC 1.1.1.1). Catalysed by acetaldehyde dehydrogenase / alcohol dehydrogenase: Lbuc_2143; alcohol dehydrogenase, propanol-preferring: Lbuc_1196, Lbuc_1324.

This pathway is Degradation of aromatic compounds - Lentilactobacillus buchneri NRRL B-30929.
KEGG pathway lbh01220
Class: Pathway map
